One subsystem of iCN718 strain model 470.3774, a genome-scale metabolic model of Acinetobacter baumannii strain 470.3774: 14 reactions and 15 genes.

1. Leucine transaminase, EC 2.6.1.42, 2.6.1.6, 2.6.1.67
   2-Oxoglutarate + L-Leucine <=> 4-Methyl-2-oxopentanoate + L-Glutamate  (cytosol)
   Genes: ABAYE0577

2. Isoleucine transaminase, EC 2.6.1.42
   2-Oxoglutarate + L-Isoleucine <=> (S)-3-Methyl-2-oxopentanoate + L-Glutamate  (cytosol)
   Genes: ABAYE0577

3. Ketol-acid reductoisomerase (2,3-dihydroxy-3-methylbutanoate), EC 1.1.1.383, 1.1.1.86
   (S)-2-Acetolactate + H+ + Nicotinamide adenine dinucleotide phosphate - reduced => (R)-2,3-Dihydroxy-3-methylbutanoate + Nicotinamide adenine dinucleotide phosphate  (cytosol)
   Genes: ABAYE3238

4. Dihydroxy-acid dehydratase (2,3-dihydroxy-3-methylbutanoate), EC 4.2.1.9
   (R)-2,3-Dihydroxy-3-methylbutanoate => 3-Methyl-2-oxobutanoate + H2O  (cytosol)
   Genes: ABAYE0023 or ABAYE1724 or ABAYE1781

5. 2-isopropylmalate synthase, EC 2.3.3.13
   3-Methyl-2-oxobutanoate + Acetyl-CoA + H2O <=> 3-Carboxy-3-hydroxy-4-methylpentanoate + Coenzyme A + H+  (cytosol)
   Genes: ABAYE3292

6. IP3DH
   3-Carboxy-3-hydroxy-4-methylpentanoate <=> 3-Carboxy-2-hydroxy-4-methylpentanoate + H2O  (cytosol)
   Genes: ABAYE3359 and ABAYE3360

7. 3-isopropylmalate dehydrogenase, EC 1.1.1.85
   3-Carboxy-2-hydroxy-4-methylpentanoate + Nicotinamide adenine dinucleotide => 3-Carboxy-4-methyl-2-oxopentanoate + H+ + Nicotinamide adenine dinucleotide - reduced  (cytosol)
   Genes: ABAYE3357

8. 2-Oxo-4-methyl-3-carboxypentanoate decarboxylation, EC 1.1.1.85
   3-Carboxy-4-methyl-2-oxopentanoate + H+ => 4-Methyl-2-oxopentanoate + CO2  (cytosol)

9. 2-aceto-2-hydroxybutanoate synthase, EC 2.2.1.6
   2-Oxobutanoate + H+ + Pyruvate => (S)-2-Aceto-2-hydroxybutanoate + CO2  (cytosol)
   Genes: ABAYE2836 or (ABAYE3239 and ABAYE3240)

10. Ketol-acid reductoisomerase (2-Acetolactate), EC 1.1.1.86
   (S)-2-Aceto-2-hydroxybutanoate + H+ + Nicotinamide adenine dinucleotide phosphate - reduced => (R)-2,3-Dihydroxy-3-methylpentanoate + Nicotinamide adenine dinucleotide phosphate  (cytosol)
   Genes: ABAYE3238

11. Dihydroxy-acid dehydratase (2,3-dihydroxy-3-methylpentanoate), EC 4.2.1.9
   (R)-2,3-Dihydroxy-3-methylpentanoate => (S)-3-Methyl-2-oxopentanoate + H2O  (cytosol)
   Genes: ABAYE0023 or ABAYE1724 or ABAYE1781

12. Leucyl-tRNA synthetase, EC 6.1.1.4
   ATP C10H12N5O13P3 + L-Leucine + TRNA(Leu) => AMP C10H12N5O7P + L-Leucyl-tRNA(Leu) + Diphosphate  (cytosol)
   Genes: ABAYE3244

13. Valyl-tRNA synthetase, EC 6.1.1.9
   ATP C10H12N5O13P3 + TRNA(Val) + L-Valine => AMP C10H12N5O7P + Diphosphate + L-Valyl-tRNA(Val)  (cytosol)
   Genes: ABAYE0740

14. Isoleucyl-tRNA synthetase, EC 6.1.1.5
   ATP C10H12N5O13P3 + L-Isoleucine + TRNA(Ile) => AMP C10H12N5O7P + L-Isoleucyl-tRNA(Ile) + Diphosphate  (cytosol)
   Genes: ABAYE3852

Genes: ABAYE3292, ABAYE0577, ABAYE3238, ABAYE0023, ABAYE1724, ABAYE1781, ABAYE2836, ABAYE3239, ABAYE3240, ABAYE3357, ABAYE3244, ABAYE0740, ABAYE3852, ABAYE3359, ABAYE3360

Subsystem: Valine, leucine and isoleucine biosynthesis